AGORA2 Escherichia coli J53: Pentose and glucuronate interconversions
Organism: Escherichia coli J53
29 reactions and 45 genes.

reaction | equation | compartment | EC | gene rule | PMID
2DDPENGAL: 2-dehydro-3-deoxy-D-pentonate aldolase | 2-Dehydro-3-deoxy-L-pentonate <=> glycolaldehyde + Pyruvate | cytosol | - | WP_001198722.1 | -
DHDOFGA: 2-Dehydro-3-deoxy-D-fuconate glycolaldehyde | 2-Dehydro-3-deoxy-D-fuconate <=> (R)-lactaldehyde + Pyruvate | cytosol | - | WP_001198722.1 | -
LCARR: lacaldehyde reductase (R-propane-1,2-diol forming) | H+ + (R)-lactaldehyde + NADH <=> (R)-propane-1,2-diol + NAD+ | cytosol | 1.1.1.77 | OQE_RS16090 or WP_000013588.1 | -
A5PISO: arabinose-5-phosphate isomerase | D-ribulose 5-phosphate(2-) <=> D-Arabinose 5-phosphate | cytosol | 5.3.1.13 | OQE_RS17955 or OQE_RS16310 | -
ARABDPT: ATP:D-arabinose 5-phosphotransferase | D-Arabinose + ATP <=> ADP + D-Arabinose 5-phosphate + H+ | cytosol | - | OQE_RS20350 or WP_000127091.1 | -
ALTRH: altronate hydrolase | D-Altronate => 2-Dehydro-3-deoxy-D-gluconate + H2O | cytosol | 4.2.1.7 | OQE_RS17450 | -
DDGLK: 2-dehydro-3-deoxygluconokinase | 2-Dehydro-3-deoxy-D-gluconate + ATP => 2-Dehydro-3-deoxy-D-gluconate 6-phosphate + ADP + H+ | cytosol | 2.7.1.178, 2.7.1.45 | OQE_RS19515 | -
DGC3D2: 2-deoxy-D-gluconate 3-dehydrogenase | 2-Dehydro-3-deoxy-D-gluconate + NAD+ <=> 2,5-Diketo-3-deoxy-D-gluconate + H+ + NADH | cytosol | - | OQE_RS16305 or WP_000603502.1 | -
ARAI: L-arabinose isomerase | L-arabinose <=> L-Ribulose | cytosol | 5.3.1.4 | (OQE_RS03905 or WP_000151748.1) or (OQE_RS12600 or WP_001170664.1 or OQE_RS10510) | -
DOGDH: 2-deoxy-D-gluconate 3-dehydrogenase | 2-Deoxy-D-gluconate + NAD+ <=> 3-Dehydro-2-deoxy-D-gluconate + H+ + NADH | cytosol | - | OQE_RS16305 | -
DRIBI: D ribose aldose ketose isomerase | D-ribose <=> D-ribulose | cytosol | - | OQE_RS08940 | -
GLACOR: L-Galactono-1,4-lactone:oxygen 3-oxidoreductase | L-Galactono-1,4-lactone + O2 <=> L-ascorbate + Hydrogen peroxide + H+ | cytosol | - | WP_000853959.1 | -
GLCNOR: D-Gluconate:NAD+ 5-oxidoreductase | D-gluconate + NAD+ <=> 5-Dehydro-D-gluconate + H+ + NADH | cytosol | - | WP_000998695.1 | -
GLRNTPT: ATP:D-galacturonate 1-phosphotransferase | ATP + D-Galacturonate <=> ADP + D-Galacturonate 1-phosphate | cytosol | - | WP_001295424.1 | -
GUI1: glucuronate isomerase (D-glucuronate) | D-glucuronate <=> D-Fructuronate | cytosol | 5.3.1.12 | OQE_RS17455 or WP_000187442.1 | -
MANAO: Mannonate oxidoreductase | D-Mannonate + NAD+ <=> D-Fructuronate + H+ + NADH | cytosol | 1.1.1.57 | OQE_RS04575 or WP_000208205.1 or OQE_RS10205 | -
GUI2: glucuronate isomerase (D-galacturonate) | D-Galacturonate <=> D-Tagaturonate | cytosol | 5.3.1.12 | WP_000187442.1 or OQE_RS17455 | -
TAGURr: tagaturonate reductase | D-Altronate + NAD+ <=> H+ + NADH + D-Tagaturonate | cytosol | 1.1.1.58 | OQE_RS10115 or WP_000854633.1 | -
KG6PDC: 3-keto-L-gulonate 6-phosphate decarboxylase | 3-keto-L-gulonate-6-phosphate + H+ => CO2 + L-Xylulose 5-phosphate | cytosol | 4.1.1.85 | OQE_RS02100 | -
RB5PE: L-ribulose-5-phosphate 3-epimerase | L-Ribulose 5-phosphate <=> L-Xylulose 5-phosphate | cytosol | 5.1.3.22, 5.-.-.- | 1144303.3.392_38.peg or 1144303.3.4084_37.peg | -
MNNH: D-mannonate hydrolyase | D-Mannonate => 2-Dehydro-3-deoxy-D-gluconate + H2O | cytosol | 4.2.1.8 | WP_000438562.1 or OQE_RS04580 | -
PRKIN: ATP:D-ribulose-5-phosphate 1-phosphotransferase | ATP + D-ribulose 5-phosphate(2-) <=> ADP + H+ + D-Ribulose 1,5-bisphosphate | cytosol | 2.7.1.19 | WP_001274680.1 or OQE_RS04240 | -
RBP4E: L-ribulose-phosphate 4-epimerase | L-Ribulose 5-phosphate <=> D-xylulose 5-phosphate(2-) | cytosol | 5.1.3.4 | WP_000888666.1 or OQE_RS03910 | -
RMK2: Rhamnulokinase | ATP + L-xylulose <=> ADP + H+ + L-Xylulose 1-phosphate | cytosol | 2.7.1.5 | OQE_RS00670 or WP_000144073.1 | -
UDPG46HL: UDP-glucose 4,6-hydro-lyase (UDP-4-dehydro-6-deoxy-D-glucose-forming) | UDPglucose <=> H2O + UDP-4-dehydro-6-deoxy-D-glucose | cytosol | - | OQE_RS04580 or WP_000438562.1 | -
UDPGDr: UDPglucoseNAD+ oxidoreductase | H2O + 2 NAD+ + UDPglucose <=> 3 H+ + 2 NADH + UDP-D-glucuronate | cytosol | 1.1.1.22 | OQE_RS12505 or WP_000704857.1 | -
XYLI1: xylose isomerase | aldehydo-D-xylose <=> D-xylulose | cytosol | 5.3.1.5 | (WP_001149591.1 or OQE_RS19715) or (WP_000789986.1 or OQE_RS01250) | -
3DGUR: 3-Dehydro-L-gulonate:NAD+ 2-oxidoreductase | 3-dehydro-L-gulonate + NADP+ <=> (4R,5S)-4,5,6-trihydroxy-2,3-dioxohexanoate + H+ + NADPH | cytosol | 1.1.1.130 | OQE_RS19755 or OQE_RS19755 | -
DOGULNR: 2,3 dioxo-L-gulonate reductase | (4R,5S)-4,5,6-trihydroxy-2,3-dioxohexanoate + H+ + NADH => 3-dehydro-L-gulonate + NAD+ | cytosol | 1.1.1.- | OQE_RS19755 or OQE_RS19755 | -